A KEGG organism pathway
Organism: Francisella tularensis subsp. mediasiatica FSC147 (Prokaryotes > Bacteria > other Gammaproteobacteria > Francisella) (part 3 of 4)
Derived from the reference map by orthology, which does not show that the pathway is active here.

Reaction sequence 38 (genes listed for only part of it):
5) 2-Phospho-4-(cytidine 5'-diphospho)-2-C-methyl-D-erythritol <=> 2-C-Methyl-D-erythritol 2,4-cyclodiphosphate. 2-Phospho-4-(cytidine 5'-diphospho)-2-C-methyl-D-erythritol <=> 2-C-Methyl-D-erythritol 2,4-cyclodiphosphate + CMP (R05637, EC 4.6.1.12). Catalysed by 2-C-methyl-D-erythritol 2,4-cyclodiphosphate synthase: ispF (FTM_1296).
6) 2-C-Methyl-D-erythritol 2,4-cyclodiphosphate <=> 1-Hydroxy-2-methyl-2-butenyl 4-diphosphate. 2-C-Methyl-D-erythritol 2,4-cyclodiphosphate + 2 Reduced ferredoxin <=> 1-Hydroxy-2-methyl-2-butenyl 4-diphosphate + H2O + 2 Oxidized ferredoxin (R08689, EC 1.17.7.1). Catalysed by (E)-4-hydroxy-3-methylbut-2-enyl-diphosphate synthase: ispG (FTM_0682). Alternatively: 1-Hydroxy-2-methyl-2-butenyl 4-diphosphate + H2O + Oxidized flavodoxin <=> 2-C-Methyl-D-erythritol 2,4-cyclodiphosphate + Reduced flavodoxin (R10859, EC 1.17.7.3). Catalysed by (E)-4-hydroxy-3-methylbut-2-enyl-diphosphate synthase: ispG.
7) 1-Hydroxy-2-methyl-2-butenyl 4-diphosphate <=> Isopentenyl diphosphate. 1-Hydroxy-2-methyl-2-butenyl 4-diphosphate + 2 Reduced ferredoxin + 2 H+ <=> Isopentenyl diphosphate + 2 Oxidized ferredoxin + H2O (R05884, EC 1.17.7.4). Catalysed by 4-hydroxy-3-methylbut-2-en-1-yl diphosphate reductase: lytB (FTM_0425).
8) Isopentenyl diphosphate <=> Dimethylallyl diphosphate. Reaction R01123. No gene is listed for this step.

Reaction sequence 39:
1) L-Glutamine <=> Carbamoyl phosphate. 2 ATP + L-Glutamine + HCO3- + H2O <=> 2 ADP + Orthophosphate + L-Glutamate + Carbamoyl phosphate (R00575, EC 6.3.5.5). Catalysed by carbamoyl-phosphate synthase large subunit: carB (FTM_0008); carbamoyl-phosphate synthase small subunit: carA (FTM_0009).
2) Carbamoyl phosphate <=> N-Carbamoyl-L-aspartate. Carbamoyl phosphate + L-Aspartate <=> Orthophosphate + N-Carbamoyl-L-aspartate (R01397, EC 2.1.3.2). Catalysed by aspartate carbamoyltransferase catalytic subunit: pyrB (FTM_0007).
3) N-Carbamoyl-L-aspartate <=> (S)-Dihydroorotate. (S)-Dihydroorotate + H2O <=> N-Carbamoyl-L-aspartate (R01993, EC 3.5.2.3). Catalysed by dihydroorotase: pyrC (FTM_0012).
4) (S)-Dihydroorotate <=> Orotate. (S)-Dihydroorotate + Quinone <=> Orotate + Hydroquinone (R01868, EC 1.3.5.2). Catalysed by dihydroorotate dehydrogenase: pyrD (FTM_0025).
5) Orotate + 5-Phospho-alpha-D-ribose 1-diphosphate <=> Orotidine 5'-phosphate. Orotidine 5'-phosphate + Diphosphate <=> Orotate + 5-Phospho-alpha-D-ribose 1-diphosphate (R01870, EC 2.4.2.10). Catalysed by orotate phosphoribosyltransferase: pyrE (FTM_0591).
6) Orotidine 5'-phosphate <=> UMP. Orotidine 5'-phosphate <=> UMP + CO2 (R00965, EC 4.1.1.23). Catalysed by orotidine-5'-phosphate decarboxylase: pyrF (FTM_0024).

Reaction sequence 40:
1) L-Aspartate <=> Iminoaspartate. L-Aspartate + Oxygen <=> Iminoaspartate + Hydrogen peroxide (R00481, EC 1.4.3.16). Catalysed by L-aspartate oxidase: nadB (FTM_0745).
2) Iminoaspartate <=> Quinolinate. Quinolinate + 2 H2O + Orthophosphate <=> Iminoaspartate + Glycerone phosphate (R04292, EC 2.5.1.72). Catalysed by quinolinate synthase: nadA (FTM_0743).
3) Quinolinate <=> Nicotinate D-ribonucleotide. Nicotinate D-ribonucleotide + Diphosphate + CO2 <=> Quinolinate + 5-Phospho-alpha-D-ribose 1-diphosphate (R03348, EC 2.4.2.19). Catalysed by nicotinate-nucleotide pyrophosphorylase (carboxylating): nadC (FTM_0744).
4) Nicotinate D-ribonucleotide <=> Deamino-NAD+. ATP + Nicotinate D-ribonucleotide <=> Diphosphate + Deamino-NAD+ (R03005, EC 2.7.7.1). Catalysed by bifunctional NMN adenylyltransferase/nudix hydrolase: FTM_0541.
5) Deamino-NAD+ <=> NAD+. ATP + Deamino-NAD+ + Ammonia <=> AMP + Diphosphate + NAD+ (R00189, EC 6.3.1.5). Catalysed by NAD+ synthase: nadE (FTM_1107).

Reaction sequence 41 (genes listed for only part of it):
1) L-Valine <=> 3-Methyl-2-oxobutanoic acid. Reaction R01214. No gene is listed for this step.
2) 3-Methyl-2-oxobutanoic acid <=> 2-Dehydropantoate. 5,10-Methylenetetrahydrofolate + 3-Methyl-2-oxobutanoic acid + H2O <=> Tetrahydrofolate + 2-Dehydropantoate (R01226, EC 2.1.2.11). Catalysed by 3-methyl-2-oxobutanoate hydroxymethyltransferase: panB (FTM_0635).
3) 2-Dehydropantoate <=> (R)-Pantoate. (R)-Pantoate + NADP+ <=> 2-Dehydropantoate + NADPH + H+ (R02472, EC 1.1.1.169). Catalysed by 2-dehydropantoate 2-reductase: FTM_0636.
4) New starting compound: L-Aspartate <=> beta-Alanine. L-Aspartate <=> beta-Alanine + CO2 (R00489, EC 4.1.1.11). Catalysed by aspartate 1-decarboxylase: panD (FTM_0633).
5) (R)-Pantoate + beta-Alanine <=> Pantothenate. ATP + (R)-Pantoate + beta-Alanine <=> AMP + Diphosphate + Pantothenate (R02473, EC 6.3.2.1). Catalysed by pantoate--beta-alanine ligase: panC (FTM_0634).

Reaction sequence 42 (genes listed for only part of it):
1) L-Aspartate <=> 4-Phospho-L-aspartate. ATP + L-Aspartate <=> ADP + 4-Phospho-L-aspartate (R00480, EC 2.7.2.4). Catalysed by bifunctional aspartokinase / homoserine dehydrogenase 1: thrA (FTM_0581).
2) 4-Phospho-L-aspartate <=> L-Aspartate 4-semialdehyde. Reaction R02291. No gene is listed for this step.
3) L-Aspartate 4-semialdehyde <=> L-Homoserine. L-Homoserine + NAD+ <=> L-Aspartate 4-semialdehyde + NADH + H+ (R01773, EC 1.1.1.3). Catalysed by bifunctional aspartokinase / homoserine dehydrogenase 1: thrA. Alternatively: L-Homoserine + NADP+ <=> L-Aspartate 4-semialdehyde + NADPH + H+ (R01775, EC 1.1.1.3). Catalysed by bifunctional aspartokinase / homoserine dehydrogenase 1: thrA.
4) L-Homoserine <=> O-Phospho-L-homoserine. ATP + L-Homoserine <=> ADP + O-Phospho-L-homoserine (R01771, EC 2.7.1.39). Catalysed by homoserine kinase: thrB (FTM_0582).
5) O-Phospho-L-homoserine <=> L-Threonine. Reaction R01466. No gene is listed for this step.

Reaction sequence 43:
1) Chorismate <=> Prephenate (R01715, EC 5.4.99.5). Catalysed by chorismate mutase: aroH (FTM_0426).
2) Prephenate <=> Phenylpyruvate. Prephenate <=> Phenylpyruvate + H2O + CO2 (R01373, EC 4.2.1.51, 4.2.1.91). Catalysed by cyclohexadienyl dehydratase: FTM_1575; prephenate dehydratase: pheA (FTM_1269).
3) Phenylpyruvate <=> L-Phenylalanine. L-Phenylalanine + 2-Oxoglutarate <=> Phenylpyruvate + L-Glutamate (R00694, EC 2.6.1.1). Catalysed by aspartate aminotransferase: FTM_0473, FTM_0823.

Reaction sequence 44 (genes listed for only part of it):
1) L-Arginine <=> Agmatine. L-Arginine <=> Agmatine + CO2 (R00566, EC 4.1.1.19). Catalysed by arginine decarboxylase: FTM_0587.
2) Agmatine <=> Putrescine. Reaction R01157. No gene is listed for this step.
3) New starting compound: S-Adenosyl-L-methionine <=> S-Adenosylmethioninamine. S-Adenosyl-L-methionine + H+ <=> S-Adenosylmethioninamine + CO2 (R00178, EC 4.1.1.50). Catalysed by S-adenosylmethionine decarboxylase: FTM_0585.
4) S-Adenosylmethioninamine + Putrescine <=> Spermidine. S-Adenosylmethioninamine + Putrescine <=> 5'-Methylthioadenosine + Spermidine (R01920, EC 2.5.1.16). Catalysed by spermidine synthase: FTM_0586.

Reaction sequence 45 (genes listed for only part of it):
1) Tetrahydrofolate <=> 5,10-Methylenetetrahydrofolate. 5,10-Methylenetetrahydrofolate + Glycine + H2O <=> Tetrahydrofolate + L-Serine (R00945, EC 2.1.2.1). Catalysed by glycine hydroxymethyltransferase: glyA (FTM_0860).
2) 5,10-Methylenetetrahydrofolate <=> 5,10-Methenyltetrahydrofolate. 5,10-Methylenetetrahydrofolate + NADP+ <=> 5,10-Methenyltetrahydrofolate + NADPH (R01220, EC 1.5.1.5). Catalysed by methylenetetrahydrofolate dehydrogenase (NADP+) / methenyltetrahydrofolate cyclohydrolase: folD (FTM_0480).
3) 5,10-Methenyltetrahydrofolate <=> 10-Formyltetrahydrofolate. 5,10-Methenyltetrahydrofolate + H2O <=> 10-Formyltetrahydrofolate + H+ (R01655, EC 3.5.4.9). Catalysed by methylenetetrahydrofolate dehydrogenase (NADP+) / methenyltetrahydrofolate cyclohydrolase: folD.
4) 10-Formyltetrahydrofolate <=> Tetrahydrofolate. Reaction R00943. No gene is listed for this step.

Reaction sequence 46 (genes listed for only part of it):
1) Dimethylallyl diphosphate + Isopentenyl diphosphate <=> Geranyl diphosphate. Dimethylallyl diphosphate + Isopentenyl diphosphate <=> Diphosphate + Geranyl diphosphate (R01658, EC 2.5.1.1). Catalysed by farnesyl diphosphate synthase: ispA (FTM_0337).
2) Geranyl diphosphate + Isopentenyl diphosphate <=> trans,trans-Farnesyl diphosphate. Geranyl diphosphate + Isopentenyl diphosphate <=> Diphosphate + trans,trans-Farnesyl diphosphate (R02003, EC 2.5.1.10). Catalysed by farnesyl diphosphate synthase: ispA.
3) trans,trans-Farnesyl diphosphate + Isopentenyl diphosphate <=> Geranylgeranyl diphosphate. Reaction R02061. No gene is listed for this step.

Reaction sequence 47 (genes listed for only part of it):
1) D-Glucose 1-phosphate <=> dTDP-glucose. dTTP + D-Glucose 1-phosphate <=> Diphosphate + dTDP-glucose (R02328, EC 2.7.7.24). Catalysed by glucose-1-phosphate thymidylyltransferase: wbtL (FTM_1485).
2) dTDP-glucose <=> dTDP-4-oxo-6-deoxy-D-glucose. dTDP-glucose <=> dTDP-4-oxo-6-deoxy-D-glucose + H2O (R06513, EC 4.2.1.46). Catalysed by dTDP-glucose 4,6-dehydratase: wbtM (FTM_1484).
3) dTDP-4-oxo-6-deoxy-D-glucose <=> dTDP-4-dehydro-beta-L-rhamnose. Reaction R06514. No gene is listed for this step.
4) dTDP-4-dehydro-beta-L-rhamnose <=> dTDP-L-rhamnose. Reaction R02777. No gene is listed for this step.

Reaction sequence 48 (genes listed for only part of it):
1) D-Mannose <=> D-Mannose 6-phosphate. Reaction R01326. No gene is listed for this step.
2) D-Mannose 6-phosphate <=> D-Mannose 1-phosphate (R01818, EC 5.4.2.8). Catalysed by phosphomannomutase: manB (FTM_1482).
3) D-Mannose 1-phosphate <=> GDP-mannose. GTP + D-Mannose 1-phosphate <=> Diphosphate + GDP-mannose (R00885, EC 2.7.7.13). Catalysed by mannose-1-phosphate guanylyltransferase: manC (FTM_1483).

Further reactions:
* 3-Oxo-OPC8-CoA <=> OPC6-CoA. OPC6-CoA + Acetyl-CoA <=> CoA + 3-Oxo-OPC8-CoA (R07891, EC 2.3.1.16). Catalysed by acetyl-CoA acyltransferase: fadA.
* 3-Oxo-OPC6-CoA <=> OPC4-CoA. OPC4-CoA + Acetyl-CoA <=> CoA + 3-Oxo-OPC6-CoA (R07895, EC 2.3.1.16). Catalysed by acetyl-CoA acyltransferase: fadA.
* 3-Oxo-OPC4-CoA <=> (+)-7-Isojasmonic acid CoA. (+)-7-Isojasmonic acid CoA + Acetyl-CoA <=> CoA + 3-Oxo-OPC4-CoA (R07899, EC 2.3.1.16). Catalysed by acetyl-CoA acyltransferase: fadA.
* Pyruvate <=> Phosphoenolpyruvate. ATP + Pyruvate + Orthophosphate <=> AMP + Phosphoenolpyruvate + Diphosphate (R00206, EC 2.7.9.1). Catalysed by pyruvate, orthophosphate dikinase: ppdK (FTM_1625).
* 2-Oxoglutarate <=> L-Glutamate. L-Glutamate + NADP+ + H2O <=> 2-Oxoglutarate + Ammonia + NADPH + H+ (R00248, EC 1.4.1.4). Catalysed by glutamate dehydrogenase (NADP+): gdhA (FTM_1499).
* L-Methionine <=> S-Adenosyl-L-methionine. Orthophosphate + Diphosphate + S-Adenosyl-L-methionine <=> ATP + L-Methionine + H2O (R00177, EC 2.5.1.6). Catalysed by S-adenosylmethionine synthetase: metK (FTM_0214).
* 5'-Methylthioadenosine <=> 5-Methylthio-D-ribose. 5'-Methylthioadenosine + H2O <=> Adenine + 5-Methylthio-D-ribose (R01401, EC 3.2.2.9). Catalysed by adenosylhomocysteine/aminodeoxyfutalosine nucleosidase: mtn (FTM_0552).
* 5'-Methylthioadenosine <=> S-Methyl-5-thio-D-ribose 1-phosphate. 5'-Methylthioadenosine + Orthophosphate <=> Adenine + S-Methyl-5-thio-D-ribose 1-phosphate (R01402, EC 2.4.2.28). Catalysed by purine-nucleoside/S-methyl-5'-thioadenosine phosphorylase / adenosine deaminase: FTM_0683.
* Pyruvate <=> (S)-2-Acetolactate. (S)-2-Acetolactate + CO2 <=> 2 Pyruvate (R00226, EC 2.2.1.6). Catalysed by acetolactate synthase I/III small subunit: ilvN (FTM_1216).
* (R)-2,3-Dihydroxy-3-methylbutanoate <=> 3-Methyl-2-oxobutanoic acid. (R)-2,3-Dihydroxy-3-methylbutanoate <=> 3-Methyl-2-oxobutanoic acid + H2O (R04441, EC 4.2.1.9). Catalysed by dihydroxy-acid dehydratase: ilvD (FTM_1218).
* 2-Oxobutanoate <=> (S)-2-Aceto-2-hydroxybutanoate. Pyruvate + 2-Oxobutanoate <=> (S)-2-Aceto-2-hydroxybutanoate + CO2 (R08648, EC 2.2.1.6). Catalysed by acetolactate synthase I/III small subunit: ilvN.
* (R)-2,3-Dihydroxy-3-methylpentanoate <=> (S)-3-Methyl-2-oxopentanoic acid. (R)-2,3-Dihydroxy-3-methylpentanoate <=> (S)-3-Methyl-2-oxopentanoic acid + H2O (R05070, EC 4.2.1.9). Catalysed by dihydroxy-acid dehydratase: ilvD.
* alpha-D-Glucose 6-phosphate <=> beta-D-Glucose 6-phosphate (R02739, EC 5.3.1.9). Catalysed by glucose-6-phosphate isomerase: pgi.
* 2-Phosphoglycolate <=> Glycolate. 2-Phosphoglycolate + H2O <=> Glycolate + Orthophosphate (R01334, EC 3.1.3.18). Catalysed by phosphoglycolate phosphatase: gph (FTM_1412).
* Uridine <=> alpha-D-Ribose 1-phosphate. Uridine + Orthophosphate <=> Uracil + alpha-D-Ribose 1-phosphate (R01876, EC 2.4.2.3). Catalysed by uridine phosphorylase: udp (FTM_1339).
* Guanosine <=> alpha-D-Ribose 1-phosphate. Guanosine + Orthophosphate <=> Guanine + alpha-D-Ribose 1-phosphate (R02147, EC 2.4.2.1). Catalysed by purine-nucleoside phosphorylase: deoD (FTM_1322); purine-nucleoside/S-methyl-5'-thioadenosine phosphorylase / adenosine deaminase: FTM_0683.
* Demethylmenaquinol <=> Menaquinol. Demethylmenaquinol + S-Adenosyl-L-methionine <=> Menaquinol + S-Adenosyl-L-homocysteine (R09736, EC 2.1.1.163). Catalysed by demethylmenaquinone methyltransferase / 2-methoxy-6-polyprenyl-1,4-benzoquinol methylase: ubiE.
* meso-2,6-Diaminoheptanedioate <=> L-Lysine. meso-2,6-Diaminoheptanedioate <=> L-Lysine + CO2 (R00451, EC 4.1.1.20). Catalysed by diaminopimelate decarboxylase: FTM_0090.
* 3-Oxoadipyl-CoA <=> Succinyl-CoA. Succinyl-CoA + Acetyl-CoA <=> CoA + 3-Oxoadipyl-CoA (R00829, EC 2.3.1.16). Catalysed by acetyl-CoA acyltransferase: fadA.
* Coproporphyrin III <=> Fe-coproporphyrin III. Fe-coproporphyrin III + 2 H+ <=> Coproporphyrin III + Fe2+ (R11329, EC 4.99.1.9). Catalysed by protoporphyrin/coproporphyrin ferrochelatase: hemH.
* (Z)-But-2-ene-1,2,3-tricarboxylate <=> (2S,3R)-3-Hydroxybutane-1,2,3-tricarboxylate. (2S,3R)-3-Hydroxybutane-1,2,3-tricarboxylate <=> (Z)-But-2-ene-1,2,3-tricarboxylate + H2O (R04425, EC 4.2.1.99). Catalysed by aconitate hydratase A / 2-methylisocitrate dehydratase: acnA.
* Oxaloacetate <=> Phosphoenolpyruvate. ATP + Oxaloacetate <=> ADP + Phosphoenolpyruvate + CO2 (R00341, EC 4.1.1.49). Catalysed by phosphoenolpyruvate carboxykinase (ATP): pckA (FTM_1454).
* Oxaloacetate <=> L-Aspartate. L-Aspartate + 2-Oxoglutarate <=> Oxaloacetate + L-Glutamate (R00355, EC 2.6.1.1). Catalysed by aspartate aminotransferase: FTM_0473, FTM_0823.
* Anthraniloyl-CoA <=> 2-Methylquinolin-4-ol. Anthraniloyl-CoA + 2 Malonyl-CoA <=> 2-Methylquinolin-4-ol + 3 CO2 + 3 CoA (R12049, EC 2.3.1.-). Catalysed by acyl carrier protein: acpP (FTM_0647).
* Indoleglycerol phosphate <=> Indole. Indoleglycerol phosphate <=> Indole + D-Glyceraldehyde 3-phosphate (R02340, EC 4.2.1.20). Catalysed by tryptophan synthase alpha chain: trpA; tryptophan synthase beta chain: trpB.
* 2-Oxo-3-hydroxy-4-phosphobutanoate <=> O-Phospho-4-hydroxy-L-threonine. O-Phospho-4-hydroxy-L-threonine + 2-Oxoglutarate <=> 2-Oxo-3-hydroxy-4-phosphobutanoate + L-Glutamate (R05085, EC 2.6.1.52). Catalysed by phosphoserine aminotransferase: serC.
* Adenosine <=> Inosine. Adenosine + H2O <=> Inosine + Ammonia (R01560, EC 3.5.4.4). Catalysed by purine-nucleoside/S-methyl-5'-thioadenosine phosphorylase / adenosine deaminase: FTM_0683.
* Inosine <=> Hypoxanthine. Inosine + Orthophosphate <=> Hypoxanthine + alpha-D-Ribose 1-phosphate (R01863, EC 2.4.2.1). Catalysed by purine-nucleoside phosphorylase: deoD; purine-nucleoside/S-methyl-5'-thioadenosine phosphorylase / adenosine deaminase: FTM_0683.
* Thiamin monophosphate <=> Thiamine. Thiamin monophosphate + H2O <=> Thiamine + Orthophosphate (R02135, EC 3.1.3.100). Catalysed by ribosome biogenesis GTPase / thiamine phosphate phosphatase: FTM_1420.
* Thiamine <=> Thiamin diphosphate. ATP + Thiamine <=> AMP + Thiamin diphosphate (R00619, EC 2.7.6.2). Catalysed by thiamine pyrophosphokinase: FTM_1329.
* UDP-N-acetyl-alpha-D-glucosamine <=> UDP-2-acetamido-4-dehydro-2,6-dideoxyglucose. UDP-N-acetyl-alpha-D-glucosamine <=> UDP-2-acetamido-4-dehydro-2,6-dideoxyglucose + H2O (R10266, EC 4.2.1.135). Catalysed by UDP-N-acetylglucosamine 4,6-dehydratase: wbtA (FTM_1498).
* S-Adenosyl-L-homocysteine <=> S-Ribosyl-L-homocysteine. S-Adenosyl-L-homocysteine + H2O <=> S-Ribosyl-L-homocysteine + Adenine (R00194, EC 3.2.2.9). Catalysed by adenosylhomocysteine/aminodeoxyfutalosine nucleosidase: mtn.
* Ammonia <=> L-Glutamine. ATP + L-Glutamate + Ammonia <=> ADP + Orthophosphate + L-Glutamine (R00253, EC 6.3.1.2). Catalysed by glutamine synthetase: glnA (FTM_1645).
* (2R)-3-Sulfolactate <=> 3-Sulfopyruvate. (2R)-3-Sulfolactate + NAD+ <=> 3-Sulfopyruvate + NADH + H+ (R07136, EC 1.1.1.37). Catalysed by malate dehydrogenase: mdh.
* Sedoheptulose 7-phosphate <=> D-glycero-beta-D-manno-Heptose 7-phosphate (R05645, EC 5.3.1.28). Catalysed by D-sedoheptulose 7-phosphate isomerase: FTM_0039.
* L-Tyrosine <=> 3-(4-Hydroxyphenyl)pyruvate. L-Tyrosine + 2-Oxoglutarate <=> 3-(4-Hydroxyphenyl)pyruvate + L-Glutamate (R00734, EC 2.6.1.1). Catalysed by aspartate aminotransferase: FTM_0473, FTM_0823.
* 6-Amino-6-deoxyfutalosine <=> Dehypoxanthine futalosine. 6-Amino-6-deoxyfutalosine + H2O <=> Dehypoxanthine futalosine + Adenine (R10668, EC 3.2.2.30). Catalysed by adenosylhomocysteine/aminodeoxyfutalosine nucleosidase: mtn.
* L-Serine <=> Pyruvate. L-Serine <=> Pyruvate + Ammonia (R00220, EC 4.3.1.17). Catalysed by L-serine dehydratase: sdaA (FTM_1267).
* 8-Amino-7-(carboxyamino)nonanoate <=> Dethiobiotin. 8-Amino-7-(carboxyamino)nonanoate + ATP <=> Dethiobiotin + ADP + Orthophosphate (R12934, EC 6.3.3.3). Catalysed by dethiobiotin synthetase: bioD.
* 1D-myo-Inositol 3-phosphate <=> myo-Inositol. 1D-myo-Inositol 3-phosphate + H2O <=> myo-Inositol + Orthophosphate (R01187, EC 3.1.3.25). Catalysed by myo-inositol-1(or 4)-monophosphatase: FTM_0641.
* (S)-1-Pyrroline-5-carboxylate <=> L-Proline. L-Proline + NADP+ <=> (S)-1-Pyrroline-5-carboxylate + NADPH + H+ (R01251, EC 1.5.1.2). Catalysed by pyrroline-5-carboxylate reductase: proC (FTM_0340).
* UDP-alpha-D-galactose <=> UDP-glucose. UDP-glucose <=> UDP-alpha-D-galactose (R00291, EC 5.1.3.2). Catalysed by UDP-glucose 4-epimerase: galE (FTM_1047).
* 1-Acyl-sn-glycerol 3-phosphate <=> Phosphatidate. Phosphatidate + CoA <=> 1-Acyl-sn-glycerol 3-phosphate + Acyl-CoA (R02241, EC 2.3.1.51). Catalysed by 1-acyl-sn-glycerol-3-phosphate acyltransferase: FTM_0067, FTM_0068.
* (S)-1-Pyrroline-5-carboxylate <=> L-Proline. L-Proline + NAD+ <=> (S)-1-Pyrroline-5-carboxylate + NADH + H+ (R01248, EC 1.5.1.2). Catalysed by pyrroline-5-carboxylate reductase: proC.
* Sedoheptulose 7-phosphate <=> D-glycero-alpha-D-manno-Heptose 7-phosphate (R09769, EC 5.3.1.28). Catalysed by D-sedoheptulose 7-phosphate isomerase: FTM_0039.
* 1,6-Anhydro-N-acetyl-beta-muramate <=> N-Acetylmuramic acid 6-phosphate. ATP + 1,6-Anhydro-N-acetyl-beta-muramate + H2O <=> ADP + N-Acetylmuramic acid 6-phosphate (R12755, EC 2.7.1.170). Catalysed by anhydro-N-acetylmuramic acid kinase: FTM_1103.
* L-Arogenate <=> L-Phenylalanine. L-Arogenate <=> L-Phenylalanine + H2O + CO2 (R00691, EC 4.2.1.51, 4.2.1.91). Catalysed by cyclohexadienyl dehydratase: FTM_1575; prephenate dehydratase: pheA.
* Hexadecanoic acid <=> Palmitoyl-CoA. ATP + Hexadecanoic acid + CoA <=> AMP + Palmitoyl-CoA + Diphosphate (R01280, EC 6.2.1.3). Catalysed by long-chain-fatty-acid---CoA ligase: fadD (FTM_0370), FTM_1112.
* Ubiquinone + NADH + H+ => Ubiquinol + NAD+. Ubiquinone + NADH + H+ + 4 H+ <=> Ubiquinol + NAD+ + 4 H+ (R11945, EC 7.1.1.2). Catalysed by NADH-quinone oxidoreductase subunit A: nuoA (FTM_0094); NADH-quinone oxidoreductase subunit B: nuoB (FTM_0095); NADH-quinone oxidoreductase subunit C: nuoC (FTM_0096); NADH-quinone oxidoreductase subunit D: nuoD (FTM_0097); NADH-quinone oxidoreductase subunit E: nuoE (FTM_0098); NADH-quinone oxidoreductase subunit F: nuoF (FTM_0099); NADH-quinone oxidoreductase subunit G: nuoG (FTM_0100); NADH-quinone oxidoreductase subunit H: nuoH (FTM_0101); NADH-quinone oxidoreductase subunit I: nuoI (FTM_0102); NADH-quinone oxidoreductase subunit J: nuoJ (FTM_0103); NADH-quinone oxidoreductase subunit K: nuoK (FTM_0104); NADH-quinone oxidoreductase subunit L: nuoL (FTM_0105); NADH-quinone oxidoreductase subunit M: nuoM (FTM_0106); NADH-quinone oxidoreductase subunit N: nuoN (FTM_0107).
* D-Ribose 5-phosphate <=> 5-Phospho-alpha-D-ribose 1-diphosphate. ATP + D-Ribose 5-phosphate <=> AMP + 5-Phospho-alpha-D-ribose 1-diphosphate (R01049, EC 2.7.6.1). Catalysed by ribose-phosphate pyrophosphokinase: prsA (FTM_1184).
* D-Ribose 5-phosphate + D-Glyceraldehyde 3-phosphate + L-Glutamine <=> Pyridoxal phosphate. D-Ribose 5-phosphate + D-Glyceraldehyde 3-phosphate + L-Glutamine <=> Pyridoxal phosphate + L-Glutamate + 3 H2O + Orthophosphate (R10089, EC 4.3.3.6). Catalysed by pyridoxal 5'-phosphate synthase pdxS subunit: FTM_1393; pyridoxal 5'-phosphate synthase pdxT subunit: FTM_1392.
* 2-Oxoadipate <=> Glutaryl-CoA. 2-Oxoadipate + CoA + NAD+ <=> Glutaryl-CoA + CO2 + NADH + H+ (R01933, EC 1.2.1.-). Catalysed by dihydrolipoyl dehydrogenase: lpdA; 2-oxoglutarate dehydrogenase E2 component (dihydrolipoamide succinyltransferase): sucB.
* Malonyl-[acyl-carrier protein] + Hexadecanoyl-[acp] <=> 3-Oxostearoyl-[acp]. Hexadecanoyl-[acp] + Malonyl-[acyl-carrier protein] <=> 3-Oxostearoyl-[acp] + Acyl-carrier protein + CO2 (R07762, EC 2.3.1.179). Catalysed by 3-oxoacyl-[acyl-carrier-protein] synthase II: fabF.
* 3-Oxostearoyl-[acp] <=> (3R)-3-Hydroxyoctadecanoyl-[acyl-carrier protein]. 3-Oxostearoyl-[acp] + NADPH + H+ <=> (3R)-3-Hydroxyoctadecanoyl-[acyl-carrier protein] + NADP+ (R07763, EC 1.1.1.100). Catalysed by 3-oxoacyl-[acyl-carrier protein] reductase: fabG, FTM_0991.
* (3R)-3-Hydroxyoctadecanoyl-[acyl-carrier protein] <=> (2E)-Octadecenoyl-[acp]. (3R)-3-Hydroxyoctadecanoyl-[acyl-carrier protein] <=> (2E)-Octadecenoyl-[acp] + H2O (R07764, EC 2.3.1.-, 4.2.1.-). Catalysed by 3-hydroxyacyl-[acyl-carrier-protein] dehydratase: fabZ.
* (2E)-Octadecenoyl-[acp] <=> Octadecanoyl-[acyl-carrier protein]. (2E)-Octadecenoyl-[acp] + NADH + H+ <=> Octadecanoyl-[acyl-carrier protein] + NAD+ (R07765, EC 1.3.1.9). Catalysed by enoyl-[acyl-carrier protein] reductase I: fabI.
* Octanoic acid <=> [Lipoyl-carrier protein E2]-N6-octanoyl-L-lysine. ATP + Octanoic acid + Lipoyl-carrier protein E2 <=> [Lipoyl-carrier protein E2]-N6-octanoyl-L-lysine + AMP + Diphosphate (R12429, EC 6.3.1.20). Catalysed by lipoate---protein ligase: lplA (FTM_1168).
* Retinol <=> Retinal. Retinol + NAD+ <=> Retinal + NADH + H+ (R02124, EC 1.1.1.1). Catalysed by S-(hydroxymethyl)glutathione dehydrogenase / alcohol dehydrogenase: FTM_0472.
* CoA <=> Acyl-carrier protein. CoA + Apo-[acyl-carrier protein] <=> Adenosine 3',5'-bisphosphate + Acyl-carrier protein (R01625, EC 2.7.8.-). Catalysed by 4'-phosphopantetheinyl transferase: FTM_1674.
* Propanoyl-CoA <=> Propanoyl phosphate. Propanoyl-CoA + Orthophosphate <=> Propanoyl phosphate + CoA (R00921, EC 2.3.1.8). Catalysed by phosphate acetyltransferase: pta.
* Propanoyl-CoA <=> 2-Methylacetoacetyl-CoA. Propanoyl-CoA + Acetyl-CoA <=> CoA + 2-Methylacetoacetyl-CoA (R00927, EC 2.3.1.16). Catalysed by acetyl-CoA acyltransferase: fadA.
* L-Glutamate <=> L-Glutamine. L-Glutamine + H2O <=> L-Glutamate + Ammonia (R00256, EC 6.3.5.5). Catalysed by carbamoyl-phosphate synthase large subunit: carB; carbamoyl-phosphate synthase small subunit: carA.
* 2-Oxoglutaramate <=> 2-Oxoglutarate. 2-Oxoglutaramate + H2O <=> 2-Oxoglutarate + Ammonia (R00269, EC 3.5.1.3). Catalysed by omega-amidase: FTM_0604.
* L-Glutamate <=> D-Glutamate (R00260, EC 5.1.1.3). Catalysed by glutamate racemase: murI (FTM_0792).
* L-Glutamate <=> (S)-1-Pyrroline-5-carboxylate. (S)-1-Pyrroline-5-carboxylate + NAD+ + 2 H2O <=> L-Glutamate + NADH + H+ (R00707, EC 1.2.1.88). Catalysed by RHH-type transcriptional regulator, proline utilization regulon repressor / proline dehydrogenase / delta 1-pyrroline-5-carboxylate dehydrogenase: putA.
* (4R)-4-Hydroxy-2-oxoglutarate <=> L-erythro-4-Hydroxyglutamate. L-erythro-4-Hydroxyglutamate + 2-Oxoglutarate <=> (4R)-4-Hydroxy-2-oxoglutarate + L-Glutamate (R05052, EC 2.6.1.1). Catalysed by aspartate aminotransferase: FTM_0473, FTM_0823.
* L-erythro-4-Hydroxyglutamate <=> L-1-Pyrroline-3-hydroxy-5-carboxylate. L-1-Pyrroline-3-hydroxy-5-carboxylate + NAD+ + 2 H2O <=> L-erythro-4-Hydroxyglutamate + NADH + H+ (R04444, EC 1.2.1.88). Catalysed by RHH-type transcriptional regulator, proline utilization regulon repressor / proline dehydrogenase / delta 1-pyrroline-5-carboxylate dehydrogenase: putA.
* L-erythro-4-Hydroxyglutamate <=> L-1-Pyrroline-3-hydroxy-5-carboxylate. L-1-Pyrroline-3-hydroxy-5-carboxylate + NADP+ + 2 H2O <=> L-erythro-4-Hydroxyglutamate + NADPH + H+ (R04445, EC 1.2.1.88). Catalysed by RHH-type transcriptional regulator, proline utilization regulon repressor / proline dehydrogenase / delta 1-pyrroline-5-carboxylate dehydrogenase: putA.
* L-erythro-4-Hydroxyglutamate <=> L-4-Hydroxyglutamate semialdehyde. L-erythro-4-Hydroxyglutamate + NADH + H+ <=> L-4-Hydroxyglutamate semialdehyde + NAD+ + H2O (R05051, EC 1.2.1.88). Catalysed by RHH-type transcriptional regulator, proline utilization regulon repressor / proline dehydrogenase / delta 1-pyrroline-5-carboxylate dehydrogenase: putA.
* Pyridoxine <=> Pyridoxine phosphate. ATP + Pyridoxine <=> ADP + Pyridoxine phosphate (R01909, EC 2.7.1.35). Catalysed by pyridoxine kinase: pdxY (FTM_1564).
* Glycine <=> L-2-Amino-3-oxobutanoic acid. Acetyl-CoA + Glycine <=> CoA + L-2-Amino-3-oxobutanoic acid (R00371, EC 2.3.1.29). Catalysed by glycine C-acetyltransferase: kbl (FTM_1368).
* L-Threonine <=> L-2-Amino-3-oxobutanoic acid. L-Threonine + NAD+ <=> L-2-Amino-3-oxobutanoic acid + NADH + H+ (R01465, EC 1.1.1.103). Catalysed by threonine 3-dehydrogenase: tdh (FTM_1369).
* Pyruvate <=> (S)-Lactate. (S)-Lactate + 2 Ferricytochrome c <=> Pyruvate + 2 Ferrocytochrome c + 2 H+ (R00196, EC 1.1.2.3). Catalysed by L-lactate dehydrogenase (cytochrome): lldD (FTM_1166), FTM_1549.
* Pyruvate <=> Acetyl-CoA. Pyruvate + CoA + NAD+ <=> Acetyl-CoA + CO2 + NADH + H+ (R00209, EC 1.2.1.104). Catalysed by pyruvate dehydrogenase E1 component: aceE (FTM_0413); dihydrolipoyl dehydrogenase: lpdA; pyruvate dehydrogenase E2 component (dihydrolipoyllysine-residue acetyltransferase): aceF (FTM_0414).
* L-Cysteate <=> 3-Sulfopyruvate. L-Cysteate + 2-Oxoglutarate <=> 3-Sulfopyruvate + L-Glutamate (R02433, EC 2.6.1.1). Catalysed by aspartate aminotransferase: FTM_0473, FTM_0823.
* Pyruvate <=> Mercaptopyruvate. Mercaptopyruvate + Thioredoxin <=> Hydrogen sulfide + Pyruvate + Thioredoxin disulfide (R03105, EC 2.8.1.2). Catalysed by thiosulfate/3-mercaptopyruvate sulfurtransferase: FTM_1726.
* 3-Sulfinylpyruvate <=> 3-Sulfino-L-alanine. 3-Sulfino-L-alanine + 2-Oxoglutarate <=> 3-Sulfinylpyruvate + L-Glutamate (R02619, EC 2.6.1.1). Catalysed by aspartate aminotransferase: FTM_0473, FTM_0823.
* 3-Sulfino-L-alanine <=> Sulfur dioxide. 3-Sulfino-L-alanine <=> L-Alanine + Sulfur dioxide (R00863, EC 4.1.1.12). Catalysed by aspartate 4-decarboxylase: FTM_0420.
* L-Cysteine + [Enzyme]-cysteine <=> [Enzyme]-S-sulfanylcysteine. [Enzyme]-cysteine + L-Cysteine <=> [Enzyme]-S-sulfanylcysteine + L-Alanine (R07460, EC 2.8.1.7). Catalysed by cysteine desulfurase: iscS (FTM_0717).
* Mercaptopyruvate <=> L-Cysteine. L-Cysteine + 2-Oxoglutarate <=> Mercaptopyruvate + Glutamate (R00896, EC 2.6.1.1). Catalysed by aspartate aminotransferase: FTM_0473, FTM_0823.
* Methylglyoxal <=> Hydroxyacetone. Methylglyoxal + NADPH + H+ <=> Hydroxyacetone + NADP+ (R02528, EC 1.1.1.-). Catalysed by NADP-dependent alcohol dehydrogenase: yghD (FTM_1164).
* Phosphoenolpyruvate <=> Pyruvate. Nucleoside triphosphate + Pyruvate <=> NDP + Phosphoenolpyruvate (R02320, EC 2.7.1.40). Catalysed by pyruvate kinase: pyk.
* Oxaloacetate <=> L-Aspartate. L-Aspartate + H2O + Oxygen <=> Oxaloacetate + Ammonia + Hydrogen peroxide (R00357, EC 1.4.3.16). Catalysed by L-aspartate oxidase: nadB.
* 2-Oxoglutarate <=> Succinyl-CoA. 2-Oxoglutarate + CoA + NAD+ <=> Succinyl-CoA + CO2 + NADH + H+ (R08549, EC 1.2.1.105). Catalysed by 2-oxoglutarate dehydrogenase E1 component: sucA; dihydrolipoyl dehydrogenase: lpdA; 2-oxoglutarate dehydrogenase E2 component (dihydrolipoamide succinyltransferase): sucB.
* (S)-3-Hydroxyisobutyrate <=> (S)-Methylmalonate semialdehyde. (S)-3-Hydroxyisobutyrate + NAD+ <=> (S)-Methylmalonate semialdehyde + NADH + H+ (R05066, EC 1.1.1.31). Catalysed by 3-hydroxyisobutyrate dehydrogenase: FTM_0006.
* L-Phenylalanine <=> 2-Phenylacetamide. L-Phenylalanine + Oxygen <=> 2-Phenylacetamide + CO2 (R00698, EC 1.11.1.21). Catalysed by catalase-peroxidase: katG (FTM_1361).
* 4-Coumaryl alcohol <=> p-Hydroxyphenyl lignin (R04007, EC 1.11.1.21). Catalysed by catalase-peroxidase: katG.
* Coniferyl alcohol <=> Guaiacyl lignin (R02596, EC 1.11.1.21). Catalysed by catalase-peroxidase: katG.
* Sinapyl alcohol <=> Syringyl lignin (R03919, EC 1.11.1.21). Catalysed by catalase-peroxidase: katG.
* Itaconate <=> Itaconyl-CoA. ATP + Itaconate + CoA <=> ADP + Orthophosphate + Itaconyl-CoA (R02404, EC 6.2.1.5). Catalysed by succinyl-CoA synthetase alpha subunit: sucD; succinyl-CoA synthetase beta subunit: sucC.
* GTP <=> Guanosine 3'-diphosphate 5'-triphosphate. ATP + GTP <=> AMP + Guanosine 3'-diphosphate 5'-triphosphate (R00429, EC 2.7.6.5). Catalysed by GTP pyrophosphokinase: relA (FTM_0389); GTP diphosphokinase / guanosine-3',5'-bis(diphosphate) 3'-diphosphatase: spoT (FTM_1025).
* Guanosine 3'-diphosphate 5'-triphosphate <=> Guanosine 3',5'-bis(diphosphate). Guanosine 3'-diphosphate 5'-triphosphate + H2O <=> Guanosine 3',5'-bis(diphosphate) + Orthophosphate (R03409, EC 3.6.1.11, 3.6.1.40). Catalysed by exopolyphosphatase / guanosine-5'-triphosphate,3'-diphosphate pyrophosphatase: ppx (FTM_1479).
* Guanosine 3',5'-bis(diphosphate) <=> GDP. Guanosine 3',5'-bis(diphosphate) + H2O <=> GDP + Diphosphate (R00336, EC 3.1.7.2). Catalysed by GTP diphosphokinase / guanosine-3',5'-bis(diphosphate) 3'-diphosphatase: spoT.
* GDP <=> GTP. GTP + Pyruvate <=> GDP + Phosphoenolpyruvate (R00430, EC 2.7.1.40). Catalysed by pyruvate kinase: pyk.
* Guanine <=> GMP. GMP + Diphosphate <=> Guanine + 5-Phospho-alpha-D-ribose 1-diphosphate (R01229, EC 2.4.2.8). Catalysed by hypoxanthine phosphoribosyltransferase: hpt (FTM_1638).
* Xanthine <=> Xanthosine 5'-phosphate. Xanthosine 5'-phosphate + Diphosphate <=> Xanthine + 5-Phospho-alpha-D-ribose 1-diphosphate (R02142, EC 2.4.2.8). Catalysed by hypoxanthine phosphoribosyltransferase: hpt.
* Xanthosine <=> Xanthine. Xanthosine + Orthophosphate <=> Xanthine + alpha-D-Ribose 1-phosphate (R02297, EC 2.4.2.1). Catalysed by purine-nucleoside phosphorylase: deoD.
* dGTP <=> dGMP. dGTP + H2O <=> dGMP + Diphosphate (R01855, EC 3.6.1.-). Catalysed by XTP/dITP diphosphohydrolase: FTM_0339.
* dGTP <=> Deoxyguanosine. dGTP + H2O <=> Deoxyguanosine + Triphosphate (R01856, EC 3.1.5.1). Catalysed by dGTPase: FTM_1362.
* Deoxyguanosine <=> Guanine. Deoxyguanosine + Orthophosphate <=> Guanine + 2-Deoxy-D-ribose 1-phosphate (R01969, EC 2.4.2.1). Catalysed by purine-nucleoside phosphorylase: deoD.
* Dihydrofolate <=> Folate. Dihydrofolate + NAD+ <=> Folate + NADH + H+ (R02235, EC 1.5.1.3). Catalysed by dihydrofolate reductase: folA.
* Folate <=> Tetrahydrofolate. Tetrahydrofolate + 2 NAD+ <=> Folate + 2 NADH + 2 H+ (R00937, EC 1.5.1.3). Catalysed by dihydrofolate reductase: folA.
* Folinic acid <=> 5,10-Methenyltetrahydrofolate. ATP + Folinic acid + H+ <=> ADP + Orthophosphate + 5,10-Methenyltetrahydrofolate (R02301, EC 6.3.3.2). Catalysed by 5-formyltetrahydrofolate cyclo-ligase: FTM_0723.
* Tetrahydrofolate <=> 10-Formyltetrahydrofolate. L-Methionyl-tRNA + 10-Formyltetrahydrofolate <=> Tetrahydrofolate + N-Formylmethionyl-tRNA (R03940, EC 2.1.2.9). Catalysed by methionyl-tRNA formyltransferase: fmt (FTM_0883).
* Tetrahydrofolate <=> 5,10-Methenyltetrahydrofolate. 5'-Phosphoribosylglycinamide + 5,10-Methenyltetrahydrofolate + H2O <=> 5'-Phosphoribosyl-N-formylglycinamide + Tetrahydrofolate (R04326, EC 2.1.2.2). Catalysed by phosphoribosylglycinamide formyltransferase 1: purN.

This pathway is Metabolic pathways - Francisella tularensis subsp. mediasiatica FSC147.
KEGG pathway ftm01100
